One subsystem of AGORA2 Pseudomonas aeruginosa NCMG1179, a genome-scale metabolic model of Pseudomonas aeruginosa NCMG1179, version 2.01: 15 reactions and 23 genes.
Reactions are grouped by the subsystem they have in other AGORA2 strains.

1. 3,4-Dihydroxy-2-butanone-4-phosphate synthase, EC 4.1.99.12
   D-ribulose 5-phosphate(2-) => 3,4-dihydroxy-2-butanone 4-phosphate + Formate + proton  (cytoplasm)
   Genes: 1078464.3.213_6.peg

2. riboflavin synthase, EC 2.5.1.9
   4-(1-D-Ribitylamino)-5-aminouracil + 3,4-dihydroxy-2-butanone 4-phosphate => 6,7-Dimethyl-8-(1-D-ribityl)lumazine + 2 Water + hydrogenphosphate  (cytoplasm)
   Genes: 1078464.3.214_8.peg

3. riboflavin synthase, EC 2.5.1.9
   2 6,7-Dimethyl-8-(1-D-ribityl)lumazine => 4-(1-D-Ribitylamino)-5-aminouracil + Riboflavin  (cytoplasm)
   Genes: 1078464.3.212_10.peg

4. Riboflavin Kinase, EC 2.7.1.26
   ATP + Riboflavin => ADP + FMN + proton  (cytoplasm)
   Genes: 1078464.3.5878_19_17.peg

5. Acid Phosphatase (FMN), EC 3.1.3.2
   FMN + Water => hydrogenphosphate + Riboflavin  (cytoplasm)
   Genes: WP_003143075.1

6. FMN Adenylyltransferase, EC 2.7.7.2
   ATP + FMN + proton => Flavin adenine dinucleotide oxidized + Diphosphate  (cytoplasm)
   Genes: 1078464.3.5878_19_17.peg

7. FMN reductase, EC 1.5.1.29
   FMN + proton + Nicotinamide adenine dinucleotide - reduced => Reduced FMN + Nicotinamide adenine dinucleotide  (cytoplasm)
   Genes: NCGM1179_RS20630 or WP_003089470.1 or NCGM1179_RS14390 or WP_003082483.1

8. diaminohydroxyphosphoribosylaminopryrimidine deaminase (25drapp), EC 3.5.4.26
   2,5-Diamino-6-(ribosylamino)-4-(3H)-pyrimidinone 5-phosphate + Water + proton => 5-Amino-6-(5-phosphoribosylamino)uracil + Ammonium  (cytoplasm)
   Genes: 1078464.3.211_2_5.peg

9. 5-amino-6-(5-phosphoribosylamino)uracil reductase, EC 1.1.1.193
   5-Amino-6-(5-phosphoribosylamino)uracil + proton + Nicotinamide adenine dinucleotide phosphate - reduced => 5-Amino-6-(5-phosphoribitylamino)uracil + Nicotinamide adenine dinucleotide phosphate  (cytoplasm)
   Genes: 1078464.3.211_2_5.peg

10. pyrimidine phosphatase, EC 3.1.3.-
   5-Amino-6-(5-phosphoribitylamino)uracil + Water => 4-(1-D-Ribitylamino)-5-aminouracil + hydrogenphosphate  (cytoplasm)

11. Ferroxidase, EC 1.16.3.1
   4 Fe2+ + 4 proton + O2 => 4 Fe3+ + 2 Water  (cytoplasm)
   Genes: NCGM1179_RS06385

12. GTP cyclohydrolase II, EC 3.5.4.25
   GTP + 3 Water => 2,5-Diamino-6-hydroxy-4-(5-phosphoribosylamino)-pyrimidine + Formate + 2 proton + Diphosphate  (cytoplasm)
   Genes: 1078464.3."213_6.peg or 1078464.3.220".peg

13. diaminohydroxyphosphoribosylaminopyrimidine deaminase, EC 3.5.4.26
   2,5-Diamino-6-hydroxy-4-(5-phosphoribosylamino)-pyrimidine + Water + proton => 5-Amino-6-(5-phosphoribosylamino)uracil + Ammonium  (cytoplasm)
   Genes: (NCGM1179_RS01410 and NCGM1179_RS01410) or NCGM1179_RS23880 or WP_003083342.1 or NCGM1179_RS09910 or WP_003083808.1 or NCGM1179_RS23930

14. GTP diphosphokinase, EC 2.7.6.5
   ATP + GTP => AMP + Guanosine 3-diphosphate 5-triphosphate + proton  (cytoplasm)
   Genes: NCGM1179_RS06235 or NCGM1179_RS25830 or WP_003086042.1

15. 5-Nucleotidase (dTMP), EC 3.1.3.35, 3.1.3.5, 3.1.3.89
   Water + NMN => hydrogenphosphate + N-Ribosylnicotinamide  (cytoplasm)
   Genes: WP_003106611.1

Genes: WP_003143075.1, 1078464.3.211_2_5.peg, 1078464.3.213_6.peg, NCGM1179_RS01410, NCGM1179_RS23880, WP_003083342.1, NCGM1179_RS09910, WP_003083808.1, NCGM1179_RS23930, NCGM1179_RS06385, 1078464.3.5878_19_17.peg, NCGM1179_RS20630, WP_003089470.1, NCGM1179_RS14390, WP_003082483.1, 1078464.3."213_6.peg, 1078464.3.220".peg, NCGM1179_RS06235, NCGM1179_RS25830, WP_003086042.1, WP_003106611.1, 1078464.3.214_8.peg, 1078464.3.212_10.peg

Subsystem: Vitamin B2 metabolism